Porphyrin metabolism - Virgibacillus sp. MSP4-1
KEGG pathway vim00860
Organism: Virgibacillus sp. MSP4-1 (Prokaryotes > Bacteria > Bacilli > Virgibacillus)
Genes are placed on KEGG's reference pathway by orthology. The organism may not use every step.
Class: Metabolism > Metabolism of cofactors and vitamins

Porphyrins are a group of chemical compounds with the backbone ring structure consisting of four linked pyrrole units. Metal complexes of porphyrins, as well as those of corrinoids with the one-carbon shorter ring structure, play important biological roles. They include iron-containing heme, magnesium-containing chlorophyll, nickel-containing coenzyme F430 and cobalt-containing cobamide (such as vitamin B12 coenzyme) as shown in this map.

Heme biosynthesis, bacteria, glutamyl-tRNA => coproporphyrin III => heme (module M00926, partly present):
Step 1: L-Glutamyl-tRNA(Glu) => (S)-4-Amino-5-oxopentanoate. L-Glutamyl-tRNA(Glu) + NADPH + H+ <=> (S)-4-Amino-5-oxopentanoate + tRNA(Glu) + NADP+ (R04109, EC 1.2.1.70). Catalysed by glutamyl-tRNA reductase: GWK91_08185.
Step 2: (S)-4-Amino-5-oxopentanoate => 5-Aminolevulinate. 5-Aminolevulinate <=> (S)-4-Amino-5-oxopentanoate (R02272, EC 5.4.3.8). Catalysed by glutamate-1-semialdehyde 2,1-aminomutase: GWK91_05775, hemL (GWK91_08160), GWK91_16000.
Step 3: 5-Aminolevulinate => Porphobilinogen. 2 5-Aminolevulinate <=> Porphobilinogen + 2 H2O (R00036, EC 4.2.1.24). Catalysed by porphobilinogen synthase: hemB (GWK91_08165).
Step 4: Porphobilinogen => Hydroxymethylbilane. 4 Porphobilinogen + H2O <=> Hydroxymethylbilane + 4 Ammonia (R00084, EC 2.5.1.61). Catalysed by hydroxymethylbilane synthase: hemC (GWK91_08175).
Step 5: Hydroxymethylbilane => Uroporphyrinogen III. Reaction R03165. No gene is listed for this step.
Step 6: Uroporphyrinogen III => Coproporphyrinogen III. Uroporphyrinogen III <=> Coproporphyrinogen III + 4 CO2 (R03197, EC 4.1.1.37). Catalysed by uroporphyrinogen decarboxylase: hemE (GWK91_01050).
Step 7: Coproporphyrinogen III => Coproporphyrin III. Coproporphyrinogen III + 3 Oxygen <=> Coproporphyrin III + 3 Hydrogen peroxide (R04178, EC 1.3.3.15). Catalysed by protoporphyrinogen/coproporphyrinogen III oxidase: hemY (GWK91_01060).
Step 8: Coproporphyrin III => Fe-coproporphyrin III. Fe-coproporphyrin III + 2 H+ <=> Coproporphyrin III + Fe2+ (R11329, EC 4.99.1.9). Catalysed by protoporphyrin/coproporphyrin ferrochelatase: hemH (GWK91_01055).
Step 9: Fe-coproporphyrin III => Heme. Fe-coproporphyrin III + 2 Hydrogen peroxide <=> Heme + 2 CO2 + 4 H2O (R11522, EC 1.3.98.5). Catalysed by hydrogen peroxide-dependent heme synthase: GWK91_11855.

Heme biosynthesis, plants and bacteria, glutamate => heme (module M00121, partly present):
Step 1: L-Glutamate => L-Glutamyl-tRNA(Glu). Reaction R05578. No gene is listed for this step.
Step 2: L-Glutamyl-tRNA(Glu) => (S)-4-Amino-5-oxopentanoate. Reaction R04109 (GWK91_08185), as in step 1 of module M00926.
Step 3: (S)-4-Amino-5-oxopentanoate => 5-Aminolevulinate. Reaction R02272 (GWK91_05775, hemL, GWK91_16000), as in step 2 of module M00926.
Step 4: 5-Aminolevulinate => Porphobilinogen. Reaction R00036 (hemB), as in step 3 of module M00926.
Step 5: Porphobilinogen => Hydroxymethylbilane. Reaction R00084 (hemC), as in step 4 of module M00926.
Step 6: Hydroxymethylbilane => Uroporphyrinogen III. Reaction R03165. No gene is listed for this step.
Step 7: Uroporphyrinogen III => Coproporphyrinogen III. Reaction R03197 (hemE), as in step 6 of module M00926.
Step 8: Coproporphyrinogen III => Protoporphyrinogen IX. Reaction R03220 or R06895. No gene is listed for this step.
Step 9: Protoporphyrinogen IX => Protoporphyrin. Protoporphyrinogen IX + 3 Oxygen <=> Protoporphyrin + 3 Hydrogen peroxide (R03222, EC 1.3.3.4). Catalysed by protoporphyrinogen/coproporphyrinogen III oxidase: hemY.
Step 10: Protoporphyrin => Heme. Protoporphyrin + Fe2+ <=> Heme + 2 H+ (R00310, EC 4.98.1.1). Catalysed by protoporphyrin/coproporphyrin ferrochelatase: hemH.

Further reactions:
Cob(II)yrinate a,c diamide => Adenosyl cobyrinate a,c diamide. 2 ATP + 2 Cob(II)yrinate a,c diamide + [Reduced NADPH---hemoprotein reductase] <=> 2 Triphosphate + 2 Adenosyl cobyrinate a,c diamide + [Oxidized NADPH---hemoprotein reductase] (R12184, EC 2.5.1.17). Catalysed by cob(I)alamin adenosyltransferase: GWK91_16090.
Fe-coproporphyrin III => Heme. Fe-coproporphyrin III + 2 S-Adenosyl-L-methionine <=> Heme + 2 CO2 + 2 5'-Deoxyadenosine + 2 L-Methionine (R12002, EC 1.3.98.6). Catalysed by AdoMet-dependent heme synthase: GWK91_01290.
Cob(I)yrinate a,c diamide => Adenosyl cobyrinate a,c diamide. Cob(I)yrinate a,c diamide + ATP <=> Adenosyl cobyrinate a,c diamide + Triphosphate (R05220, EC 2.5.1.17). Catalysed by cob(I)alamin adenosyltransferase: GWK91_16090.
Uroporphyrinogen I => Coproporphyrinogen I. Uroporphyrinogen I <=> Coproporphyrinogen I + 4 CO2 (R04972, EC 4.1.1.37). Catalysed by uroporphyrinogen decarboxylase: hemE.
Heme => Heme O. Heme + H2O + trans,trans-Farnesyl diphosphate <=> Heme O + Diphosphate (R07411, EC 2.5.1.141). Catalysed by heme o synthase: GWK91_03870, GWK91_15695.
Heme O => Heme A. Heme O + H2O + 2 Acceptor <=> Heme A + 2 Reduced acceptor (R07412, EC 1.17.99.9). Catalysed by heme a synthase: GWK91_03865.
Cob(I)alamin => Cobamide coenzyme. ATP + Cob(I)alamin <=> Triphosphate + Cobamide coenzyme (R01492, EC 2.5.1.17). Catalysed by cob(I)alamin adenosyltransferase: GWK91_16090.
Cobinamide => Adenosyl cobinamide. ATP + Cobinamide <=> Triphosphate + Adenosyl cobinamide (R07268, EC 2.5.1.17). Catalysed by cob(I)alamin adenosyltransferase: GWK91_16090.
